Pathway: Shigellosis - Escherichia coli P12b
KEGG pathway elp05131
Organism: Escherichia coli P12b (Prokaryotes > Bacteria > Enterobacteria > Escherichia)
Genes are placed on KEGG's reference pathway by orthology. The organism may not use every step.
Class: Human Diseases > Infectious disease: bacterial

Genes:
* lafA (P12B_c0251): Lateral flagellar flagellin [K02406]
* fliC (P12B_c1138): Flagellin [K02406]
* flnA (P12B_c1162): Flagellin [K02406]
* eprI (P12B_c2952): EprI [K03221]
* eprJ (P12B_c2951): Type III secretion apparatus protein EprJ [K22487]
